KBase model GCF_000732945.1: Riboflavin metabolism
Organism: Corynebacterium atypicum
9 reactions and 5 genes.
The model file names no subsystems; reactions are grouped by the subsystem or pathway that their identifiers have in BiGG, VMH, KEGG or MetaCyc, so a group may be only a fragment of its pathway.

- D-Ribulose5-phosphate => Formate + H+ + 3-4-dihydroxy-2-butanone4-phosphate in the cytosol. D-ribulose 5-phosphate formate-lyase (L-3,4-dihydroxybutan-2-one 4-phosphate-forming) (EC 4.1.99.12), encoded by CATYP_RS04850. KEGG R07281.
- 4--1-D-Ribitylamino-5-aminouracil + 3-4-dihydroxy-2-butanone4-phosphate <=> 2 H2O + Phosphate + H+ + 6-7-Dimethyl-8--1-D-ribityllumazine in the cytosol. 5-amino-6-(D-ribitylamino)uracil butanedionetransferase (EC 2.5.1.78), encoded by CATYP_RS04855. KEGG R04457.
- H+ + 2 6-7-Dimethyl-8--1-D-ribityllumazine => Riboflavin + 4--1-D-Ribitylamino-5-aminouracil in the cytosol. 6,7-Dimethyl-8-(1-D-ribityl)lumazine:6,7-dimethyl-8-(1-D-ribityl)lumazine 2,3-butanediyltransferase (EC 2.5.1.9), encoded by CATYP_RS04845. KEGG R00066.
- ATP + Riboflavin <=> ADP + FMN + H+ in the cytosol. ATP:riboflavin 5'-phosphotransferase (EC 2.7.1.26), encoded by CATYP_RS04130. KEGG R00549.
- ATP + FMN => PPi + FAD in the cytosol. ATP:FMN adenylyltransferase (EC 2.7.7.2), encoded by CATYP_RS04130. KEGG R00161.
- 3 H2O + GTP => PPi + Formate + 3 H+ + 2,5-Diamino-6-(5'-phosphoribosylamino)-4-pyrimidineone in the cytosol. GTP 7,8-8,9-dihydrolase (diphosphate-forming) (EC 3.5.4.25), encoded by CATYP_RS04850. KEGG R00425.
- H2O + H+ + 2,5-Diamino-6-(5'-phosphoribosylamino)-4-pyrimidineone => NH3 + 5-Amino-6--5-phosphoribosylaminouracil in the cytosol. 2,5-Diamino-6-hydroxy-4-(5-phosphoribosylamino)-pyrimidine 2-aminohydrolase (EC 3.5.4.26), encoded by CATYP_RS04840. KEGG R03459.
- NADP + 5-Amino-6--5-phosphoribitylaminouracil <=> NADPH + H+ + 5-Amino-6--5-phosphoribosylaminouracil in the cytosol. 5-amino-6-(5-phosphoribitylamino)uracil:NADP+ 1'-oxidoreductase (EC 1.1.1.193), encoded by CATYP_RS04840. KEGG R03458.
- H2O + 5-Amino-6--5-phosphoribitylaminouracil => Phosphate + 4--1-D-Ribitylamino-5-aminouracil in the cytosol. pyrimidine phosphatase (EC 3.1.3.-, 3.1.3.104), no gene assigned. KEGG R07280.